Achromobacter xylosoxidans GCA_013413495.1 (cristalzucsd/Achromobacter_xylosoxidans): Metabolite Repair
Organism: Achromobacter xylosoxidans
8 reactions and 2 genes.
The model file names no subsystems; reactions are grouped by the subsystem or pathway that their identifiers have in BiGG, VMH, KEGG or MetaCyc, so a group may be only a fragment of its pathway.

1. NADH hydratase (NADHHR)
   H2O + NADH => (R)-NADHX  (cytoplasm)
   Genes: G_NYS16560__46__1

2. NADHX epimerase (NADHXE)
   Adenosine 5'-(3-{5-[(2S)-5-carbamoyl-2-hydroxy-3,4-dihydropyridin-1-yl]-5-deoxy-?-D-ribofuranosyl} dihydrogen diphosphate) <=> (R)-NADHX  (cytoplasm)
   Genes: G_NYS14341__46__1

3. NADPH hydratase (NADPHHR)
   H2O + NADPH => (R)-NADPHX  (cytoplasm)
   Genes: G_NYS16560__46__1

4. NADPHX epimerase (NADPHXE)
   (R)-NADPHX <=> (S)-NADPHX  (cytoplasm)
   Genes: G_NYS14341__46__1

5. NADPHX dehydratase (NADPHXD)
   ADP + (S)-NADPHX => H+ + Phosphate + NADPH + AMP  (cytoplasm)
   Genes: G_NYS14341__46__1

6. NADPH hydratase (NADPHHS)
   H2O + NADPH => (S)-NADPHX  (cytoplasm)
   Genes: G_NYS16560__46__1

7. NADH hydratase (NADHHS)
   H2O + NADH => Adenosine 5'-(3-{5-[(2S)-5-carbamoyl-2-hydroxy-3,4-dihydropyridin-1-yl]-5-deoxy-?-D-ribofuranosyl} dihydrogen diphosphate)  (cytoplasm)
   Genes: G_NYS16560__46__1

8. NADHX dehydratase (NADHXD)
   ADP + Adenosine 5'-(3-{5-[(2S)-5-carbamoyl-2-hydroxy-3,4-dihydropyridin-1-yl]-5-deoxy-?-D-ribofuranosyl} dihydrogen diphosphate) => H+ + Phosphate + NADH + AMP  (cytoplasm)
   Genes: G_NYS14341__46__1